Glyoxylate and dicarboxylate metabolism - Yersinia hibernica LC20
KEGG pathway yel00630
Organism: Yersinia hibernica LC20 (Prokaryotes > Bacteria > Enterobacteria > Yersinia)
The steps and any description are KEGG's general ones. This genome's genes are matched to them by orthology.
Class: Metabolism > Carbohydrate metabolism

Glyoxylate cycle (module M00012, complete in this genome)
Step 1: Acetyl-CoA + Oxaloacetate <=> Citrate. Citrate + CoA <=> Acetyl-CoA + H2O + Oxaloacetate (R00351, EC 2.3.3.1). Catalysed by citrate synthase: gltA (LC20_01675).
Step 2: Citrate <=> cis-Aconitate. Citrate <=> cis-Aconitate + H2O (R01325, EC 4.2.1.3). Catalysed by aconitate hydratase 2 / 2-methylisocitrate dehydratase: acnB (LC20_04457).
Step 3: cis-Aconitate <=> Isocitrate. Isocitrate <=> cis-Aconitate + H2O (R01900, EC 4.2.1.3). Catalysed by aconitate hydratase 2 / 2-methylisocitrate dehydratase: acnB.
Step 4: Isocitrate => Glyoxylate. Isocitrate <=> Succinate + Glyoxylate (R00479, EC 4.1.3.1). Catalysed by isocitrate/methylisocitrate lyase: LC20_00428.
Step 5: Acetyl-CoA + Glyoxylate <=> (S)-Malate. (S)-Malate + CoA <=> Acetyl-CoA + H2O + Glyoxylate (R00472, EC 2.3.3.9). Catalysed by malate synthase: LC20_00427.
Step 6: (S)-Malate <=> Oxaloacetate. (S)-Malate + NAD+ <=> Oxaloacetate + NADH + H+ (R00342, EC 1.1.1.37). Catalysed by malate dehydrogenase: LC20_08780.

Further reactions
  (R)-Methylmalonyl-CoA <=> Succinyl-CoA (R00833, EC 5.4.99.2). Catalysed by methylmalonyl-CoA mutase: LC20_02995.
  2-Phosphoglycolate => Glycolate. 2-Phosphoglycolate + H2O <=> Glycolate + Orthophosphate (R01334, EC 3.1.3.18). Catalysed by phosphoglycolate phosphatase: LC20_00282.
  Hydrogen peroxide => Oxygen. 2 Hydrogen peroxide <=> Oxygen + 2 H2O (R00009, EC 1.11.1.6). Catalysed by catalase: LC20_03659.
  Glycine => L-Serine. 5,10-Methylenetetrahydrofolate + Glycine + H2O <=> Tetrahydrofolate + L-Serine (R00945, EC 2.1.2.1). Catalysed by glycine hydroxymethyltransferase: LC20_04120.
  Hydroxypyruvate => D-Glycerate. D-Glycerate + NAD+ <=> Hydroxypyruvate + NADH + H+ (R01388, EC 1.1.1.81). Catalysed by glyoxylate/hydroxypyruvate/2-ketogluconate reductase: LC20_00024; glyoxylate/hydroxypyruvate reductase: LC20_02404.
  Hydroxypyruvate => D-Glycerate. D-Glycerate + NADP+ <=> Hydroxypyruvate + NADPH + H+ (R01392, EC 1.1.1.79, 1.1.1.81). Catalysed by glyoxylate/hydroxypyruvate/2-ketogluconate reductase: LC20_00024; glyoxylate/hydroxypyruvate reductase: LC20_02404.
  Glycine => Ammonia. Glycine + Tetrahydrofolate + NAD+ <=> 5,10-Methylenetetrahydrofolate + Ammonia + CO2 + NADH + H+ (R01221, EC 1.4.1.27). Catalysed by glycine cleavage system P protein (glycine dehydrogenase): LC20_00976; dihydrolipoyl dehydrogenase: lpdA (LC20_04469), LC20_05121; glycine cleavage system T protein (aminomethyltransferase): gcvT (LC20_00978); glycine cleavage system H protein: gcvH (LC20_00977).
  L-Glutamate => L-threo-3-Methylaspartate. L-threo-3-Methylaspartate <=> L-Glutamate (R00262, EC 5.4.99.1). Catalysed by methylaspartate mutase sigma subunit: LC20_00185; methylaspartate mutase epsilon subunit: LC20_00183.
  L-threo-3-Methylaspartate => Mesaconate. L-threo-3-Methylaspartate <=> Mesaconate + Ammonia (R03696, EC 4.3.1.2). Catalysed by methylaspartate ammonia-lyase: LC20_00182.
  Formate <=> CO2. Formate + NAD+ <=> H+ + CO2 + NADH (R00519, EC 1.17.1.9). Catalysed by formate dehydrogenase major subunit: LC20_00045, fdnG (LC20_00046); formate dehydrogenase iron-sulfur subunit: fdxH (LC20_00047); formate dehydrogenase subunit gamma: LC20_00048.
  Glycolate <=> Glyoxylate. Glycolate + NADP+ <=> Glyoxylate + NADPH + H+ (R00465, EC 1.1.1.79). Catalysed by glyoxylate/hydroxypyruvate/2-ketogluconate reductase: LC20_00024; glyoxylate/hydroxypyruvate reductase: LC20_02404.
  L-Glutamate => L-Glutamine. ATP + L-Glutamate + Ammonia <=> ADP + Orthophosphate + L-Glutamine (R00253, EC 6.3.1.2). Catalysed by glutamine synthetase: glnA (LC20_05243).
  D-Glycerate <=> 2-Hydroxy-3-oxopropanoate. D-Glycerate + NAD+ <=> 2-Hydroxy-3-oxopropanoate + NADH + H+ (R01745, EC 1.1.1.60). Catalysed by 2-hydroxy-3-oxopropionate reductase: LC20_04846.
  D-Glycerate <=> 2-Hydroxy-3-oxopropanoate. D-Glycerate + NADP+ <=> 2-Hydroxy-3-oxopropanoate + NADPH + H+ (R01747, EC 1.1.1.60). Catalysed by 2-hydroxy-3-oxopropionate reductase: LC20_04846.
  Acetate => Acetyl-CoA. ATP + Acetate + CoA <=> AMP + Diphosphate + Acetyl-CoA (R00235, EC 6.2.1.1). Catalysed by acetyl-CoA synthetase: acs (LC20_04921).
  4-Hydroxy-2-oxoglutarate <=> Pyruvate + Glyoxylate (R00470, EC 4.1.3.42). Catalysed by 2-dehydro-3-deoxyphosphogluconate aldolase / (4S)-4-hydroxy-2-oxoglutarate aldolase: LC20_02458.
  N-Formylderivatives => Formate. N-Formyl-L-glutamate + H2O <=> Formate + L-Glutamate (R00525, EC 3.5.1.68). Catalysed by N-formylglutamate deformylase: hutG (LC20_02353).
  N-Formylderivatives => Formate. 10-Formyltetrahydrofolate + H2O <=> Formate + Tetrahydrofolate (R00944, EC 3.5.1.10). Catalysed by formyltetrahydrofolate deformylase: purU (LC20_02534).

Compounds on the reference map, across all species
Oxygen; CO2; Ammonia; Pyruvate; Acetyl-CoA; L-Glutamate; 2-Oxoglutarate; Hydrogen peroxide; Acetate; Oxaloacetate; Glycine; Succinate; Glyoxylate; Formate; L-Glutamine; L-Serine; Succinyl-CoA; Propanoyl-CoA; Glycerone phosphate; Butanoyl-CoA; (S)-Malate; Citrate; Glycolate; Hydroxypyruvate; 3-Phospho-D-glycerate; Oxalate; D-Glycerate; Glycolaldehyde; Isocitrate; Oxalyl-CoA; Acetoacetyl-CoA; cis-Aconitate; meso-Tartaric acid; 2-Phospho-D-glycerate; (S)-Methylmalonyl-CoA; Formyl-CoA; Crotonoyl-CoA; Pentanoyl-CoA; (R,R)-Tartaric acid; Dihydroxyfumarate; 2-Phosphoglycolate; 4-Hydroxy-2-oxoglutarate; 2-Hydroxy-3-oxopropanoate; D-Ribulose 1,5-bisphosphate; (R)-Methylmalonyl-CoA; Ethylene glycol; Mesaconate; 3-Ethylmalate; 3-Oxalomalate; 3-Propylmalate; Formyl phosphate; 2-Hydroxy-3-oxoadipate; 2-Hydroxy-3-oxosuccinate; trans-2,3-Epoxysuccinate; (R)-3-Hydroxybutanoyl-CoA; L-threo-3-Methylaspartate; L-Malyl-CoA; L-erythro-3-Methylmalyl-CoA; 2-Methylfumaryl-CoA; N-Formylderivatives; (2S)-Ethylmalonyl-CoA; (2S)-Methylsuccinyl-CoA; (2R)-Ethylmalonyl-CoA; D-Ribulose 1-phosphate

Modules complete in this genome
  Glyoxylate cycle (M00012)
  Glycine cleavage system (M00621)

Related pathways
  Glycolysis / Gluconeogenesis; Citrate cycle (TCA cycle); Pentose phosphate pathway; Ascorbate and aldarate metabolism; Fatty acid degradation; Purine metabolism; Alanine, aspartate and glutamate metabolism; Glycine, serine and threonine metabolism; Pyruvate metabolism; Carbon fixation by Calvin cycle; Vitamin B6 metabolism; Nitrogen metabolism
